One subsystem of Lactobacillus saerimneri 30a (Tjmoutinho/Lactobacillus), a genome-scale metabolic model of Ligilactobacillus saerimneri 30a: 3 reactions and 4 genes.
The model file names no subsystems; reactions are grouped by the subsystem or pathway that their identifiers have in BiGG, VMH, KEGG or MetaCyc, so a group may be only a fragment of its pathway.

reaction | equation | compartment | EC | gene rule | PMID
ATP:glycerol 3-phosphotransferase | ATP + Glycerol <-> ADP + H+ + Glycerol-3-phosphate | cytosol | 2.7.1.30 | 1227363_._6_._peg_._413 | -
Glycerol:NAD+ oxidoreductase | NAD + Glycerol <-> NADH + H+ + D-Glyceraldehyde | cytosol | 1.1.1.-, 1.1.1.1, 1.1.1.21 | 1227363_._6_._peg_._211 or 1227363_._6_._peg_._503 | -
ATP:glycerone phosphotransferase | ATP + Glycerone <-> ADP + H+ + Glycerone-phosphate | cytosol | 2.7.1.29 | 1227363_._6_._peg_._958 | -

Genes: 1227363_._6_._peg_._413, 1227363_._6_._peg_._211, 1227363_._6_._peg_._503, 1227363_._6_._peg_._958

Subsystem: Glycerolipid metabolism